Generated by homology with MetaCyc database (JunGeng/Microbiota-D3): pyrimidine deoxyribonucleosides degradation
Organism: Faecalibacterium prausnitzii
3 reactions and 2 genes.

1. 2'-deoxycytidine deaminase, EC 3.5.4.5
   2'-deoxycytidine + H+ + H2O => ammonium + 2'-deoxyuridine  (system)
   Genes: WP_005931014.1

2. uracil phosphorylase;2'-deoxyuridine phosphorylase, EC 2.4.2.3, 2.4.2.2
   2'-deoxyuridine + phosphate <=> 2-deoxy-alpha-D-ribose 1-phosphate + uracil  (system)
   Genes: WP_005930991.1

3. thymidine phosphorylase, EC 2.4.2.2, 2.4.2.4
   phosphate + thymidine <=> 2-deoxy-alpha-D-ribose 1-phosphate + thymine  (system)
   Genes: WP_005930991.1

Genes: WP_005931014.1, WP_005930991.1